One subsystem of Prevotella_SEED_model (itsamit/BovineGut), a genome-scale metabolic model of an organism or community that the file does not name: 18 reactions and 21 genes.
The model file names no subsystems; reactions are grouped by the subsystem or pathway that their identifiers have in BiGG, VMH, KEGG or MetaCyc, so a group may be only a fragment of its pathway.

- ATP + L-Aspartate <-> ADP + 4-Phospho-L-aspartate in the cytosol_0. ATP:L-aspartate 4-phosphotransferase (EC 2.7.2.4), encoded by fig|6666666.670881.peg.1071 or fig|6666666.670881.peg.488.
- NADPH + H+ + 4-Phospho-L-aspartate -> NADP + Phosphate + L-Aspartate4-semialdehyde in the cytosol_0. L-Aspartate-4-semialdehyde:NADP+ oxidoreductase (phosphorylating) (EC 1.2.1.11), encoded by fig|6666666.670881.peg.47 or fig|6666666.670881.peg.47.
- NAD + L-Homoserine <-> NADH + H+ + L-Aspartate4-semialdehyde in the cytosol_0. L-Homoserine:NAD+ oxidoreductase (EC 1.1.1.3), encoded by fig|6666666.670881.peg.1071 or fig|6666666.670881.peg.1071.
- NADP + L-Homoserine <-> NADPH + H+ + L-Aspartate4-semialdehyde in the cytosol_0. L-Homoserine:NADP+ oxidoreductase (EC 1.1.1.3), encoded by fig|6666666.670881.peg.1071 or fig|6666666.670881.peg.1071.
- ATP + Glycerate <-> ADP + H+ + 3-Phosphoglycerate in the cytosol_0. ATP:(R)-glycerate 3-phosphotransferase (EC 2.7.1.31), encoded by fig|6666666.670881.peg.1786 or fig|6666666.670881.peg.2780.
- NAD + 3-Phosphoglycerate <-> NADH + H+ + 3-Phosphonooxypyruvate in the cytosol_0. 3-Phospho-D-glycerate:NAD+ 2-oxidoreductase (EC 1.1.1.95), encoded by fig|6666666.670881.peg.710 or fig|6666666.670881.peg.1090.
- 2-Oxoglutarate + phosphoserine <-> L-Glutamate + 3-Phosphonooxypyruvate in the cytosol_0. 3-Phosphoserine:2-oxoglutarate aminotransferase (EC 2.6.1.52), encoded by fig|6666666.670881.peg.1092.
- H2O + phosphoserine -> Phosphate + L-Serine in the cytosol_0. O phospho L serine phosphohydrolase (EC 3.1.3.3), encoded by fig|6666666.670881.peg.2660 or fig|6666666.670881.peg.2102.
- H2O + Glycine + 5-10-Methylenetetrahydrofolate <-> L-Serine + Tetrahydrofolate in the cytosol_0. 5,10-Methylenetetrahydrofolate:glycine hydroxymethyltransferase (EC 2.1.2.1), encoded by fig|6666666.670881.peg.650.
- L-Serine + Indoleglycerol phosphate -> H2O + L-Tryptophan + Glyceraldehyde3-phosphate in the cytosol_0. L serine hydro lyase adding 1 C indol 3 ylglycerol 3 phosphate L tryptophan and glyceraldehyde 3 phosphate forming (EC 4.2.1.20), encoded by fig|6666666.670881.peg.1535 and fig|6666666.670881.peg.1529.
- Tetrahydrofolate + S-Aminomethyldihydrolipoylprotein -> NH3 + 5-10-Methylenetetrahydrofolate + Dihydrolipolprotein in the cytosol_0. S aminomethyldihydrolipoylprotein 6S tetrahydrofolate aminomethyltransferase ammonia forming (EC 2.1.2.10), encoded by (fig|6666666.670881.peg.2158 and fig|6666666.670881.peg.2159) or fig|6666666.670881.peg.2154.
- NAD + Dihydrolipolprotein <-> NADH + H+ + Lipoylprotein in the cytosol_0. dihydrolipoylprotein:NAD+ oxidoreductase (EC 1.8.1.4), encoded by fig|6666666.670881.peg.2155 or (unknown gene and fig|6666666.670881.peg.2158) or (fig|6666666.670881.peg.2158 and fig|6666666.670881.peg.2156 and fig|6666666.670881.peg.2157).
- Glycine + H+ + Lipoylprotein -> CO2 + S-Aminomethyldihydrolipoylprotein in the cytosol_0. glycine lipoylprotein oxidoreductase decarboxylating and acceptor aminomethylating (EC 1.4.4.2), encoded by fig|6666666.670881.peg.2156 or fig|6666666.670881.peg.2157.
- H2O + O-Phospho-L-homoserine -> Phosphate + L-Threonine in the cytosol_0. O phospho L homoserine phosphate lyase adding waterL threonine forming (EC 4.2.3.1, 4.2.99.2), encoded by fig|6666666.670881.peg.1073.
- L-Threonine <-> Glycine + Acetaldehyde in the cytosol_0. L threonine acetaldehyde lyase glycine forming (EC 4.1.2.5), encoded by fig|6666666.670881.peg.2321.
- Glycine + H+ + Succinyl-CoA -> CoA + CO2 + 5-Aminolevulinate in the cytosol_0. Succinyl-CoA:glycine C-succinyl-transferase(decarboxylating) (EC 2.3.1.37), no gene assigned.
- NAD + L-Threonine <-> NADH + H+ + L-2-Amino-acetoacetate in the cytosol_0. L-Threonine:NAD+ oxidoreductase (EC 1.1.1.103), no gene assigned.
- NAD + 1-Aminopropan-2-ol <-> Aminoacetone + NADH + H+ in the cytosol_0. (R)-1-Aminopropan-2-ol:NAD+ oxidoreductase (EC 1.1.1.75), no gene assigned.

Genes: fig|6666666.670881.peg.2155, fig|6666666.670881.peg.2158, fig|6666666.670881.peg.2156, fig|6666666.670881.peg.2157, fig|6666666.670881.peg.1071, fig|6666666.670881.peg.488, fig|6666666.670881.peg.1786, fig|6666666.670881.peg.2780, fig|6666666.670881.peg.650, fig|6666666.670881.peg.47, fig|6666666.670881.peg.2660, fig|6666666.670881.peg.2102, fig|6666666.670881.peg.1073, fig|6666666.670881.peg.710, fig|6666666.670881.peg.1090, fig|6666666.670881.peg.2159, fig|6666666.670881.peg.2154, fig|6666666.670881.peg.2321, fig|6666666.670881.peg.1535, fig|6666666.670881.peg.1529, fig|6666666.670881.peg.1092

Subsystem: Glycine, serine and threonine metabolism